CA2 (SystemsBioinformatics/pub-data), a genome-scale metabolic model of Pseudomonas putida KT2440: subsystems with one or two reactions
The model file names no subsystems; reactions are grouped by the subsystem or pathway that their identifiers have in BiGG, VMH, KEGG or MetaCyc, so a group may be only a fragment of its pathway.

Benzoate degradation
1. 3-oxoadipyl-CoA thiolase (R_3OXCOAT), EC 2.3.1.174
   CoA + 3-Oxoadipyl-CoA => Succinyl-CoA + Acetyl-CoA  (cytosol)
   Genes: PP_1377 or PP_3280 or PP_3355 or PP_4636
   Note: BioCyc: META:RXN-3641
BioPath Reaction: RXN00946
MetaNetX (MNX) Equation: MNXR209
KEGG Reaction: R00829
RHEA: 19481;19482;19483;19484
UniPathway Reaction: UCR00829;UER00263

Urea cycle and metabolism of amino groups
1. 4-Aminobutyraldehyde:NAD+ oxidoreductase (R_4ABUTD), EC 1.2.1.3
   H2O + NADP+ + 4-Aminobutanal => 2 H+ + NADPH + 4-Aminobutanoate  (cytosol)
   Genes: PP_1634
   Note: RHEA: 30803;30804;30805;30806
BioCyc: META:RXN-14209
MetaNetX (MNX) Equation: MNXR14923
KEGG Reaction: R01986

Aminosugars metabolism
1. Phosphoacetylglucosamine mutase (R_ACGAMPM), EC 5.4.2.3
   N-Acetyl-D-glucosamine 6-phosphate <=> N-Acetyl-D-glucosamine 1-phosphate  (cytosol)
   Note: BioCyc: META:PHOSACETYLGLUCOSAMINEMUT-RXN
MetaNetX (MNX) Equation: MNXR81466
KEGG Reaction: R08193
RHEA: 23804;23805;23806;23807
UniPathway Reaction: UCR08193;UER00530

Lipids
1. Acyl CoA dehydrogenase  2 methylbutnoyl CoA (R_ACOAD20), EC 1.3.99.2
   O2 + 2 2-Methylbutanoyl-CoA => 2 H2O + 2 Trans-2-Methylbut-2-enoyl-CoA  (cytosol)
   Genes: PP_2772 or PP_3725
2. B-ketoacyl synthetase (n-C14:0) (R_KAS2), EC 2.3.1.41
   17 H+ + 12 NADPH + 6 Malonyl-CoA + Acetyl-CoA => 5 H2O + 7 CoA + 12 NADP+ + Tetradecanoate (n-C14:0) + 6 CO2  (cytosol)
   Genes: PP_3303 or (PP_2783 and PP_3303)
   Note: MetaNetX (MNX) Equation: MNXR3157

Alternate Carbon, Butanediol Metabolism
1. Acetoin dehydrogenase (R_ACTD2)
   NAD+ + CoA + R Acetoin => H+ + NADH + Acetyl-CoA + Acetaldehyde  (cytosol)
   Genes: (PP_0554 and PP_0555) or (PP_2349 and PP_4764)

Nucleotides and nucleic acids
1. Deoxycytidine kinase (R_ADADir), EC 2.7.1.145, 2.7.1.213, 2.7.1.74
   ATP + Deoxycytidine => ADP + H+ + DCMP  (cytosol)
2. Uricase (R_URIC), EC 1.7.3.3
   2 H2O + O2 + Urate => Hydrogen peroxide + CO2 + Allantoin  (cytosol)
   Genes: PP_4285 or PP_4287 or (PP_3944 and PP_4310)
   Note: RHEA: 30651;30652;30653;30654
BioPath Reaction: RXN00217
MetaNetX (MNX) Equation: MNXR84404

Nucleotide Metabolism
1. Adenylate kinase (Inorganic triphosphate) (R_ADK2), EC 2.7.4.3
   AMP + Inorganic triphosphate <=> ADP + Diphosphate  (cytosol)
   Note: MetaNetX (MNX) Equation: MNXR480

IMP Biosynthesis
1. Phosphoribosylaminoimidazole carboxylase (R_AIRCr), EC 4.1.1.21
   CO2 + 5-amino-1-(5-phospho-D-ribosyl)imidazole <=> H+ + 5-amino-1-(5-phospho-D-ribosyl)imidazole-4-carboxylate  (cytosol)
   Genes: PP_5335 and PP_5336
   Note: BioCyc: META:AIRCARBOXY-RXN
BioPath Reaction: RXN00676
MetaNetX (MNX) Equation: MNXR81638
KEGG Reaction: R04209
RHEA: 10792;10793;10794;10795
UniPathway Reaction: UCR04209;UER00130

Glycerolipid metabolism
1. Alcohol dehydrogenase  glycerol  NADP (R_ALCD19y), EC 1.1.1.72
   H+ + NADPH + D-Glyceraldehyde => NADP+ + Glycerol  (cytosol)
   Genes: PP_3370
   Note: BioCyc: META:GLYCEROL-DEHYDROGENASE-NADP+-RXN
BioPath Reaction: RXN00332
MetaNetX (MNX) Equation: MNXR68335
RHEA: 23592;23593;23594;23595
KEGG Reaction: R01041
2. D-Glyceraldehyde dehydrogenase (R_GLYALDDr), EC 1.2.1.3
   H2O + NAD+ + D-Glyceraldehyde => 2 H+ + NADH + (R)-Glycerate  (cytosol)
   Genes: PP_1634 or PP_3646
   Note: RHEA: 30783;30784;30785;30786
MetaNetX (MNX) Equation: MNXR2740
KEGG Reaction: R01752

Alternate Carbon and Nitrogen source, Amines and Polyamines Metabolism
1. Betaine-aldehyde dehydrogenase (R_BETALDHy), EC 1.2.1.8
   H2O + NADP+ + Betaine aldehyde => 2 H+ + NADPH + Glycine betaine  (cytosol)
   Genes: PP_3646
   Note: RHEA: 30067;30068;30069;30070
MetaNetX (MNX) Equation: MNXR947
KEGG Reaction: R02566
2. CHOLINE-SULFATASE-RXN (R_CHOLSH), EC 3.1.6.6
   H2O + Choline sulfate => H+ + Sulfate + Choline  (cytosol)
   Genes: PP_0077
   Note: BioCyc: META:CHOLINE-SULFATASE-RXN
MetaNetX (MNX) Equation: MNXR1156
KEGG Reaction: R01028
RHEA: 20820;20821;20822;20823
UniPathway Reaction: UCR01028;UER00431

Butanoate metabolism
1. R R  butanediol dehydrogenase (R_BTDD_RR), EC 1.1.1.4
   NAD+ + R R 2 3 Butanediol <=> H+ + NADH + R Acetoin  (cytosol)
   Genes: PP_0552
   Note: BioCyc: META:RR-BUTANEDIOL-DEHYDROGENASE-RXN
BioPath Reaction: RXN00480
MetaNetX (MNX) Equation: MNXR5668
KEGG Reaction: R02946
RHEA: 24340;24341;24342;24343
UniPathway Reaction: UCR02946;UER00679
2. HCO3 equilibration reaction (R_HCO3E), EC 4.2.1.1
   H2O + CO2 <=> H+ + Bicarbonate  (cytosol)
   Genes: PP_0101 or PP_3392 (can also be spontaneous)
   Note: BioCyc: META:CARBODEHYDRAT-RXN;META:RXN0-5224
BioPath Reaction: RXN00996
MetaNetX (MNX) Equation: MNXR2856
RHEA: 10748;10749;10750;10751
KEGG Reaction: R00132;R10092

Cellulose Metabolism
1. Cellobiose phosphorylase (R_CEPA), EC 2.4.1.20
   Phosphate + Cellobiose <=> D-Glucose + D-Glucose 1-phosphate  (cytosol)
   Note: RHEA: 19493;19494;19495;19496
MetaNetX (MNX) Equation: MNXR32712
KEGG Reaction: R00952;R06056

Transport, ABC system
1. Choline sulfate ABC transporter (R_CHOLSabc)
   ATP [cytosol] + H2O [cytosol] + Choline sulfate [periplasm] => ADP [cytosol] + Phosphate [cytosol] + H+ [cytosol] + Choline sulfate [cytosol]
   Genes: (PP_0075 and PP_0076) or (PP_0868 and PP_0869 and PP_0870) or (PP_0868 and PP_0870 and PP_0871)
   Note: MetaNetX (MNX) Equation: MNXR1157
2. Urea transport via ABC system (periplasm) (R_UREAabcpp)
   ATP [cytosol] + H2O [cytosol] + Urea [periplasm] => ADP [cytosol] + Phosphate [cytosol] + H+ [cytosol] + Urea [cytosol]
   Genes: PP_0618 and PP_4841 and PP_4843 and PP_4844 and PP_4845
   Note: RHEA: 32803;32804;32805;32806
MetaNetX (MNX) Equation: MNXR27585

Pyrimidine metabolism
1. DCTP deaminase (R_DCTPD2), EC 3.5.4.13
   H2O + H+ + CTP => Ammonium + UTP  (cytosol)
   Genes: PP_1100
   Note: MetaNetX (MNX) Equation: MNXR82167
2. Pyruvate kinase(5) (R_PYK5), EC 2.7.1.40
   H+ + IDP + Phosphoenolpyruvate => Pyruvate + ITP  (cytosol)
   Note: MetaNetX (MNX) Equation: MNXR73683
KEGG Reaction: R00724

Phenylacetyl-CoA pathway
1. 1,2-Dihydroxy-1,2-dihydrophenylacetyl-CoA Hydratase/Isomerase/Ketothiolase complex (R_DHPACCOAHIT)
   2 H2O + CoA + 1,2-Dihydroxy-1,2-dihydrophenylacetyl-CoA => H+ + Acetyl-CoA + H2 + (3S)-3-Hydroxyadipyl-CoA  (cytosol)
   Genes: (PP_3000 and PP_3355 and PP_3726) or (PP_3270 and PP_3280 and PP_3283)
   Note: MetaNetX (MNX) Equation: MNXR68709

Riboflavin metabolism
1. GTP cyclohydrolase II (R_GTPCII)
   3 H2O + GTP => 2 H+ + Diphosphate + Formate + 2 5 Diamino 6 hydroxy 4 5 phosphoribosylamino pyrimidine  (cytosol)
   Genes: PP_0516 or PP_0522 or PP_3813
   Note: MetaNetX (MNX) Equation: MNXR69190
2. Diaminohydroxyphosphoribosylaminopyrimidine deaminase (R_DHPPDA)
   H2O + H+ + 2 5 Diamino 6 hydroxy 4 5 phosphoribosylamino pyrimidine => Ammonium + 5-Amino-6-(5'-phosphoribosylamino)uracil  (cytosol)
   Genes: PP_0514
   Note: MetaNetX (MNX) Equation: MNXR82286

Tetrahydrobiopterin
1. 6,7-dihydropteridine reductase (R_DHPR), EC 1.5.1.34
   H+ + NADH + 6,7-Dihydrobiopterin => NAD+ + Tetrahydrobiopterin  (cytosol)
   Genes: PP_2432
   Note: BioCyc: META:RXN-7909
MetaNetX (MNX) Equation: MNXR82288
KEGG Reaction: R01793
RHEA: 32251;32252;32253;32254
UniPathway Reaction: UCR01793;UER00993

Methane metabolism
1. Formate dehydrogenase (R_FDH), EC 1.2.1.2
   NAD+ + Formate => NADH + CO2  (cytosol)
   Genes: PP_0257 or (PP_0256 and PP_0257) or (PP_0490 and PP_0491 and PP_0492) or (PP_2183 and PP_2184 and PP_2185 and PP_2186)
   Note: BioCyc: META:1.2.1.2-RXN
BioPath Reaction: RXN01003
MetaNetX (MNX) Equation: MNXR2200
RHEA: 15985;15986;15987;15988
KEGG Reaction: R00519

Iron uptake and metabolism
1. Flavodoxin reductase (NADPH) (R_FLDR2)
   NADPH + 2 Flavodoxin semi oxidized => H+ + NADP+ + 2 Flavodoxin reduced  (cytosol)
   Genes: PP_1638
   Note: MetaNetX (MNX) Equation: MNXR82864

Membrane Metabolism
1. GGLUCT2 (R_GGLUCT2)
   5 L Glutamyl L alanine => L-Alanine + 5-Oxoproline  (cytosol)
   Note: MetaNetX (MNX) Equation: MNXR82988

Galactose metabolism
1. Beta-glucuronidase (tryptophanyl) (R_GLCAASE3)
   H2O + Tryptophanyl-beta-D-glucuronide => H+ + L-Tryptophan + D-Glucuronate  (cytosol)
   Note: MetaNetX (MNX) Equation: MNXR82993
2. Glucuronosyltransferase (tryptophanyl) (R_GLCURT)
   UDP-D-glucuronate + L-Tryptophan <=> UDP + Tryptophanyl-beta-D-glucuronide  (cytosol)
   Note: MetaNetX (MNX) Equation: MNXR83017

Glutathione metabolism
1. Glutathione peridoxase (R_GTHPi), EC 1.11.1.9
   Hydrogen peroxide + 2 Reduced glutathione => 2 H2O + Oxidized glutathione  (cytosol)
   Genes: PP_0777 or PP_1686 or PP_1874
   Note: MetaNetX (MNX) Equation: MNXR83072
2. 5-Oxoproline amidohydrolase (ATP-hydrolysing) (ir) (R_OPAH), EC 3.5.2.9
   ATP + 2 H2O + 5-Oxoproline => ADP + L-Glutamate + Phosphate + H+  (cytosol)
   Genes: PP_3515

Terpenoid backbone biosynthesis
1. Hydroxymethylglutaryl-CoA lyase (R_HMGL), EC 4.1.3.4
   Hydroxymethylglutaryl CoA C27H39N7O20P3S => Acetyl-CoA + Acetoacetate  (cytosol)
   Genes: PP_3394 or PP_3540
   Note: BioCyc: META:HYDROXYMETHYLGLUTARYL-COA-LYASE-RXN
BioPath Reaction: RXN00934
MetaNetX (MNX) Equation: MNXR2984
KEGG Reaction: R01360
RHEA: 24404;24405;24406;24407
UniPathway Reaction: UCR01360;UER00863

Fatty acid elongation
1. B-ketoacyl synthetase (palmitate, n-C16:0) (R_KAS8), EC 2.3.1.85
   20 H+ + 14 NADPH + 7 Malonyl-CoA + Acetyl-CoA => 6 H2O + 8 CoA + 14 NADP+ + Hexadecanoate (n-C16:0) + 7 CO2  (cytosol)
   Genes: PP_3303 or (PP_2783 and PP_3303)
   Note: MetaNetX (MNX) Equation: MNXR3164

Channel-type facilitator
1. Potassium transport out via proton antiport (R_Kt3r)
   H+ [extracellular space] + Potassium [cytosol] => H+ [cytosol] + Potassium [extracellular space]
   Genes: PP_2226 or PP_2228 or PP_2230
   Note: MetaNetX (MNX) Equation: MNXR3188
BioCyc: META:TRANS-RXN-3;META:TRANS-RXN-42

Starch and sucrose metabolism
1. Alpha glucosidase (R_MALT), EC 3.2.1.20
   H2O + Maltose => 2 D-Glucose  (cytosol)
   Genes: PP_2918
   Note: MetaNetX (MNX) Equation: MNXR3391

Fructose and mannose metabolism
1. Mannose 1 phosphate guanylyltransferase (R_MAN1PT), EC 2.7.7.13
   H+ + GTP + D-Mannose 1-phosphate => Diphosphate + GDP-D-mannose  (cytosol)
   Genes: PP_0726
   Note: BioCyc: META:2.7.7.13-RXN
MetaNetX (MNX) Equation: MNXR3412
KEGG Reaction: R00885
RHEA: 15229;15230;15231;15232
UniPathway Reaction: UCR00885;UER00930

Polyprenyl Metabolism
1. 2C-methyl-D-erythritol 2,4 cyclodiphosphate dehydratase (R_MECDPDH)
   H+ + 2-C-methyl-D-erythritol 2,4-cyclodiphosphate => H2O + 1-hydroxy-2-methyl-2-(E)-butenyl 4-diphosphate  (cytosol)
   Genes: PP_0853
   Note: MetaNetX (MNX) Equation: MNXR83294

Inositol phosphate metabolism
1. Myo Inositol 1 phosphate synthase (R_MI1PS), EC 5.5.1.4
   D-Glucose 6-phosphate => 1D-myo-Inositol 1-phosphate  (cytosol)
   Genes: PP_1157
   Note: MetaNetX (MNX) Equation: MNXR69445

Inositol Metabolism
1. Methylmalonate-semialdehyde dehydrogenase (malonic semialdehyde) (R_MMSAD3), EC 1.2.1.27
   NAD+ + CoA + Malonate semialdehyde => NADH + CO2 + Acetyl-CoA  (cytosol)
   Note: BioCyc: META:RXN-2902
BioPath Reaction: RXN00984
MetaNetX (MNX) Equation: MNXR3607
KEGG Reaction: R00705
RHEA: 22992;22993;22994;22995
UniPathway Reaction: UCR00705;UER00951

Wood Ljungadhl Pathway
1. 5,10-methylenetetrahydrofolate reductase (Ferredoxin) Electron bifurcating (R_MTHFR5)
   H+ + 2 NADH + Ferredoxin (oxidized form 4:2) + 5,10-Methylenetetrahydrofolate <=> 2 NAD+ + Ferredoxin (reduced form 4:2) + 5-Methyltetrahydrofolate  (cytosol)
   Genes: PP_4638
   Note: MetaNetX (MNX) Equation: MNXR83421

Oxidoreduction of electron transfer metabolites
1. NADH dehydrogenase (ubiquinone-8 & 3.5 protons) (R_NADH6), EC 1.6.5.3
   4.5 H+ [cytosol] + NADH [cytosol] + Ubiquinone-8 [cytosol] => NAD+ [cytosol] + 3.5 H+ [extracellular space] + Ubiquinol-8 [cytosol]
   Genes: PP_2230
   Note: MetaNetX (MNX) Equation: MNXR83431
2. Succinyl-coA reductase (NADPH) (R_SSCOARy), EC 1.2.1.76
   H+ + NADPH + Succinyl-CoA <=> CoA + NADP+ + Succinic semialdehyde  (cytosol)
   Genes: PP_4422
   Note: RHEA: 26450;26451;26452;26453
BioCyc: META:RXN-8891
MetaNetX (MNX) Equation: MNXR8995
KEGG Reaction: R09280

Other
1. Ammomnium proton dissociation (R_NH3c)
   H+ + Ammonia <=> Ammonium  (cytosol)
   Genes: none (spontaneous)
   Note: MetaNetX (MNX) Equation: MNXR83447

Biomass and maintenance functions
1. Nucleoside-triphosphatase (ATP) (R_NTP1), EC 3.6.4.9
   ATP + H2O => ADP + Phosphate + H+  (cytosol)
   Genes: PP_4718 or PP_4727 or PP_4903
   Note: BioCyc: META:ATPASE-RXN
BioPath Reaction: RXN00003;RXN01035
MetaNetX (MNX) Equation: MNXR892
RHEA: 13065;13066;13067;13068
KEGG Reaction: R00086
2. ATP maintenance requirement (R_ATPM), EC 3.6.1.15, 3.6.1.3, 3.6.1.5
   ATP + H2O => ADP + Phosphate + H+  (cytosol)
   Genes: none (spontaneous)

Nitrite metabolism
1. NTRARz (R_NTRARz)
   Reduced thioredoxin + Nitrate => H2O + Oxidized thioredoxin + Nitrite  (cytosol)
   Genes: PP_1084
   Note: MetaNetX (MNX) Equation: MNXR83470

ORN transport
1. Ornithine transport via ABC system (R_ORNabc), EC 3.6.3.21
   ATP [cytosol] + H2O [cytosol] + Ornithine [extracellular space] => ADP [cytosol] + Phosphate [cytosol] + H+ [cytosol] + Ornithine [cytosol]
   Genes: PP_4425 or (PP_4425 and PP_4428)
   Note: RHEA: 29883;29884;29885;29886
MetaNetX (MNX) Equation: MNXR51005
BioCyc: META:ABC-37-RXN

Aromatic Acid Breakdown
1. Phenylacetic acid transport via outer membrane porin (R_PACt1)
   Phenylacetic acid [extracellular space] <=> Phenylacetic acid [periplasm]
   Genes: PP_3271
   Note: MetaNetX (MNX) Equation: MNXR4078

Gluconeogenesis
1. Pyruvate dehydrogenase (lipoamide) (R_PDHa), EC 1.2.4.1
   H+ + Pyruvate + Lipoamide => CO2 + S-Acetyldihydrolipoamide  (cytosol)
   Genes: PP_0339
   Note: MetaNetX (MNX) Equation: MNXR4134
2. Pyruvate dehydrogenase (dihydrolipoamide) reversible (R_PDHbr), EC 2.3.1.12
   CoA + S-Acetyldihydrolipoamide <=> Acetyl-CoA + Dihydrolipoamide  (cytosol)
   Genes: PP_0338
   Note: RHEA: 33151;33152;33153;33154
MetaNetX (MNX) Equation: MNXR55828
BioCyc: META:DIHYDLIPACETRANS-RXN

Phenylalanine metabolism
1. Phenylacetyl-CoA oxygenase/reductase (R_PHACOAOR)
   O2 + H2 + Phenylacetyl-CoA => 1,2-Dihydroxy-1,2-dihydrophenylacetyl-CoA  (cytosol)
   Genes: PP_0316 or (PP_0185 and PP_1190 and PP_4630) or (PP_3274 and PP_3275 and PP_3276 and PP_3277 and PP_3278)
   Note: MetaNetX (MNX) Equation: MNXR69702

Homogentisate Pathway
1. L-Phenylalanine,tetrahydrobiopterin:oxygen oxidoreductase (4-hydroxylating) Phenylalanine, tyrosine and tryptophan biosynthesis EC:1.14.16.1 (R_PHETHPTOX)
   O2 + L-Phenylalanine + Tetrahydrobiopterin => H2O + 6,7-Dihydrobiopterin + L-Tyrosine  (cytosol)
   Genes: PP_4490
   Note: BioCyc: META:RXN-14206
BioPath Reaction: RXN01118
MetaNetX (MNX) Equation: MNXR83662
RHEA: 30787;30788;30789;30790
KEGG Reaction: R01795

Respiration
1. Polyphosphate kinase (R_PPK2r)
   ATP + Diphosphate => ADP + Inorganic triphosphate  (cytosol)
   Genes: PP_1752 or PP_5217
   Note: RHEA: 29423;29424;29425;29426
MetaNetX (MNX) Equation: MNXR69772
2. Polyphosphate kinase (R_PPKr)
   ATP + Phosphate => ADP + Diphosphate  (cytosol)
   Genes: PP_1752
   Note: RHEA: 29431;29432;29433;29434
MetaNetX (MNX) Equation: MNXR4394

Vitamin B6 metabolism
1. Pyridoxine oxidase (R_PYDXNO), EC 1.4.3.5
   O2 + Pyridoxine => Hydrogen peroxide + Pyridoxal  (cytosol)
   Note: BioCyc: META:PYRIDOXINE-4-OXIDASE-RXN
MetaNetX (MNX) Equation: MNXR4540
KEGG Reaction: R01711
RHEA: 15033;15034;15035;15036
UniPathway Reaction: UCR01711;UER00590

Nucleotides
1. Sulfate adenylyltransferase (R_SADT), EC 2.7.7.4
   ATP + H+ + Sulfate => Diphosphate + Adenosine 5'-phosphosulfate  (cytosol)
   Genes: PP_1303 and PP_1304
   Note: BioCyc: META:SULFATE-ADENYLYLTRANS-RXN
BioPath Reaction: RXN01162
MetaNetX (MNX) Equation: MNXR4764
KEGG Reaction: R00529
RHEA: 18133;18134;18135;18136
UniPathway Reaction: UCR00529;UER00204

SUCC transport
1. Succinate transport via ABC system (R_SUCCabc)
   ATP [cytosol] + H2O [cytosol] + Succinate [extracellular space] => ADP [cytosol] + Phosphate [cytosol] + H+ [cytosol] + Succinate [cytosol]
   Genes: PP_1169
   Note: MetaNetX (MNX) Equation: MNXR4946

Photosynthesis
1. Succinate dehydrogenase (periplasm) (R_SUCDpp_syn)
   Succinate [cytosol] + Plastoquinone [periplasm] => Fumarate [cytosol] + Plastoquinol [periplasm]
   Genes: PP_0205
   Note: MetaNetX (MNX) Equation: MNXR84241

Cofactor and Prosthetic Group Metabolism
1. Hydrogen peroxide reductase (thioredoxin) (R_THIORDXi), EC 1.11.1.16
   Hydrogen peroxide + Reduced thioredoxin => 2 H2O + Oxidized thioredoxin  (cytosol)
   Genes: PP_1235 or PP_2439 or (PP_0510 and PP_1235) or (PP_1235 and PP_5215)
   Note: MetaNetX (MNX) Equation: MNXR84323
BioCyc: META:RXN0-267

Thiamine metabolism
1. Thiaminase (R_TMN), EC 3.5.99.2
   H2O + Thiamin => H+ + 4-Amino-5-hydroxymethyl-2-methylpyrimidine + 4-Methyl-5-(2-hydroxyethyl)-thiazole  (cytosol)
   Genes: PP_3186
   Note: BioCyc: META:THIAMINASE-RXN
MetaNetX (MNX) Equation: MNXR5106
KEGG Reaction: R02133
RHEA: 17509;17510;17511;17512
UniPathway Reaction: UCR02133;UER00805

Tryptophan metabolism
1. Tryptophan transaminase (R_TRPTA), EC 2.6.1.27
   2-Oxoglutarate + L-Tryptophan <=> L-Glutamate + Indolepyruvate  (cytosol)
   Genes: PP_2642 or PP_3750 or PP_4197 or PP_4455 or PP_5275
   Note: RHEA: 14093;14094;14095;14096
BioCyc: META:TRYPTOPHAN-AMINOTRANSFERASE-RXN
MetaNetX (MNX) Equation: MNXR32513
KEGG Reaction: R00684

UREA CYCLE
1. Urease (R_UREA), EC 3.5.1.5
   H2O + 2 H+ + Urea => 2 Ammonium + CO2  (cytosol)
   Genes: PP_2849 or (PP_2843 and PP_2844 and PP_2845) or (PP_2842 and PP_2846 and PP_2848 and PP_2849)
   Note: MetaNetX (MNX) Equation: MNXR84402